One subsystem of Brevundimonas-naejangsanensis (paromita98/RECONSTRUCTION-OF-GENOME-SCALE-METABOLIC-MODEL), a genome-scale metabolic model of Brevundimonas naejangsanensis: 7 reactions and 2 genes.

reaction | equation | compartment | EC | gene rule | PMID
alpha,alpha-Trehalose:orthophosphate beta-D-glucosyltransferase | Phosphate + TRHL → D-Glucose + beta-D-Glucose 1-phosphate | cytosol | 2.4.1.64 | NZ_CP032707_1_2781334_2783553 | -
ATP:D-glucose 6-phosphotransferase | D-Glucose + ATP → H+ + ADP + D-glucose-6-phosphate | cytosol | 2.7.1.1, 2.7.1.2 | NZ_CP032707_1_1500197_1499268 | -
beta-D-Glucose 1-phosphate 1,6-phosphomutase | beta-D-Glucose 1-phosphate ⇌ beta-D-Glucose 6-phosphate | cytosol | 5.4.2.6 | - | -
alpha,alpha-Trehalose:orthophosphate beta-D-glucosyltransferase | Phosphate + TRHL → beta-D-Glucose 1-phosphate + beta-D-Glucose | cytosol | 2.4.1.64 | NZ_CP032707_1_2781334_2783553 | -
ATP:beta-D-glucose 6-phosphotransferase | ATP + beta-D-Glucose → H+ + ADP + beta-D-Glucose 6-phosphate | cytosol | 2.7.1.1, 2.7.1.2 | NZ_CP032707_1_1500197_1499268 | -
alpha,alpha-Trehalose:orthophosphate beta-D-glucosyltransferase | Phosphate + TRHL → beta-D-Glucose 1-phosphate + ALPHA-D-GLUCOSE | cytosol | 2.4.1.64 | NZ_CP032707_1_2781334_2783553 | -
ATP:alpha-D-glucose 6-phosphotransferase | ATP + ALPHA-D-GLUCOSE → H+ + ADP + 6-O-phosphonato-alpha-D-glucopyranose | cytosol | 2.7.1.1, 2.7.1.2 | NZ_CP032707_1_1500197_1499268 | -

Subsystem: trehalose degradation IV